output_orthofinder_from_IAI1 (PaulineGHG/aucomana): methylerythritol phosphate pathway II
Organism: an organism or community that the file does not name
9 reactions and 8 genes.

1. 4-diphosphocytidyl-2C-methyl-D-erythritol synthase
   H+ + 2-C-methyl-D-erythritol 4-phosphate + CTP => 4-(cytidine 5'-diphospho)-2-C-methyl-D-erythritol + diphosphate  (cytosol)
   Genes: EC042_2941

2. 4-diphosphocytidyl-2-C-methylerythritol kinase
   4-(cytidine 5'-diphospho)-2-C-methyl-D-erythritol + ATP => H+ + 2-phospho-4-(cytidine 5'-diphospho)-2-C-methyl-D-erythritol + ADP  (cytosol)
   Genes: EC042_1265

3. 2C-methyl-D-erythritol 2,4-cyclodiphosphate synthase
   2-phospho-4-(cytidine 5'-diphospho)-2-C-methyl-D-erythritol => 2-C-methyl-D-erythritol-2,4-cyclodiphosphate + CMP  (cytosol)
   Genes: EC042_2940

4. 1-hydroxy-2-methyl-2-(E)-butenyl 4-diphosphate synthase
   2-C-methyl-D-erythritol-2,4-cyclodiphosphate + 2 a reduced ferredoxin [iron-sulfur] cluster + H+ => (E)-4-hydroxy-3-methylbut-2-en-1-yl diphosphate + 2 an oxidized ferredoxin [iron-sulfur] cluster + H2O  (cytosol)
   Genes: EC042_2719

5. 1-hydroxy-2-methyl-2-(E)-butenyl 4-diphosphate reductase, 4Fe-4S protein
   (E)-4-hydroxy-3-methylbut-2-en-1-yl diphosphate + 2 a reduced ferredoxin [iron-sulfur] cluster + 2 H+ => isopentenyl diphosphate + 2 an oxidized ferredoxin [iron-sulfur] cluster + H2O  (cytosol)
   Genes: EC042_0031

6. isopentenyl diphosphate isomerase
   isopentenyl diphosphate <=> prenyl diphosphate  (cytosol)
   Genes: EC042_3100

7. 1-hydroxy-2-methyl-2-(E)-butenyl 4-diphosphate reductase, 4Fe-4S protein
   (E)-4-hydroxy-3-methylbut-2-en-1-yl diphosphate + 2 a reduced ferredoxin [iron-sulfur] cluster + 2 H+ => prenyl diphosphate + 2 an oxidized ferredoxin [iron-sulfur] cluster + H2O  (cytosol)
   Genes: EC042_0031

8. 1-deoxy-D-xylulose 5-phosphate reductoisomerase
   2-C-methyl-D-erythritol 4-phosphate + NADP+ <=> 1-deoxy-D-xylulose 5-phosphate + NADPH + H+  (cytosol)
   Genes: EC042_0171

9. 1-deoxyxylulose-5-phosphate synthase, thiamine-requiring, FAD-requiring
   H+ + pyruvate + D-glyceraldehyde 3-phosphate => 1-deoxy-D-xylulose 5-phosphate + CO2  (cytosol)
   Genes: EC042_0458